Fatty acid biosynthesis in an organism or community that the file does not name
Subsystem of GEM_ADVE_OB3b_pMMO_DC (junwony/OB3b_GEM), a genome-scale metabolic model of an organism or community that the file does not name. It holds 33 reactions and 39 genes.
The model file names no subsystems; reactions are grouped by the subsystem or pathway that their identifiers have in BiGG, VMH, KEGG or MetaCyc, so a group may be only a fragment of its pathway.

1. (3R)-3-Hydroxypalmitoyl-[acyl-carrier-protein]:NADP+ oxidoreductase (rxn05336_c0), EC 2.3.1.85, 1.1.1.100, 2.3.1.86
   NADP + R-3-hydroxypalmitoyl-acyl-carrierprotein- <-> NADPH + 3-oxohexadecanoyl-acp  (cytosol)
   Genes: ADVE02_v2_20092 and ADVE02_v2_12828 and ADVE02_v2_11402 and ADVE02_v2_12476

2. (3R)-3-Hydroxydodecanoyl-[acyl-carrier-protein]:NADP+ oxidoreductase (rxn05340_c0), EC 2.3.1.85, 1.1.1.100, 2.3.1.86
   NADP + D-3-Hydroxydodecanoyl-[acp] <-> NADPH + 3-oxododecanoyl-acp  (cytosol)
   Genes: ADVE02_v2_20092 and ADVE02_v2_11402 and ADVE02_v2_12828 and ADVE02_v2_12476

3. (3R)-3-Hydroxydecanoyl-[acyl-carrier-protein]:NADP+ oxidoreductase (rxn05338_c0), EC 2.3.1.85, 1.1.1.100, 2.3.1.86
   NADP + (R)-3-Hydroxydecanoyl-[acyl-carrier protein] <-> NADPH + H+ + 3-oxodecanoyl-acp  (cytosol)
   Genes: ADVE02_v2_11402 and ADVE02_v2_20092 and ADVE02_v2_12828 and ADVE02_v2_12476

4. (3R)-3-Hydroxyhexanoyl-[acyl-carrier-protein]:NADP+ oxidoreductase (rxn05337_c0), EC 2.3.1.85, 1.1.1.100, 2.3.1.86
   NADP + D-3-Hydroxyhexanoyl-[acp] <-> NADPH + 3-Oxohexanoyl-[acp]  (cytosol)
   Genes: ADVE02_v2_20092 and ADVE02_v2_11402 and ADVE02_v2_12828 and ADVE02_v2_12476

5. (3R)-3-Hydroxybutanoyl-[acyl-carrier protein]:NADP+ oxidoreductase (rxn05339_c0), EC 2.3.1.85, 1.1.1.100, 2.3.1.86
   NADP + (R)-3-Hydroxybutanoyl-[acyl-carrier protein] <-> NADPH + Acetoacetyl-ACP  (cytosol)
   Genes: ADVE02_v2_20092 and ADVE02_v2_12828 and ADVE02_v2_11402 and ADVE02_v2_12476

6. Palmitate:CoA ligase (AMP-forming) (rxn00947_c0), EC 6.2.1.3
   ATP + CoA + Palmitate -> PPi + AMP + H+ + Palmitoyl-CoA  (cytosol)
   Genes: ADVE02_v2_30026 and ADVE02_v2_12534 and ADVE02_v2_30029 and ADVE02_v2_11405 and ADVE02_v2_12278 and ADVE02_v2_10271 and ADVE02_v2_30024 and ADVE02_v2_12525 and ADVE02_v2_30027

7. [Acyl-carrier-protein] acetyltransferase (rxn05458_c0)
   CoA + H+ + hexadecanoyl-acp <-> Palmitoyl-CoA + ACP  (cytosol)
   Genes: ADVE02_v2_11404 and ADVE02_v2_30102 and ADVE02_v2_20093 and ADVE02_v2_20096 and ADVE02_v2_30103 and ADVE02_v2_20094 and ADVE02_v2_20091 and ADVE02_v2_20095 and ADVE02_v2_30104 and ADVE02_v2_20097 and ADVE02_v2_30101 and ADVE02_v2_20076

8. Malonyl-CoA:[acyl-carrier-protein] S-malonyltransferase (rxn05465_c0), EC 2.3.1.85, 2.3.1.86, 2.3.1.39
   H+ + Malonyl-CoA + ACP <-> CoA + Malonyl-acyl-carrierprotein-  (cytosol)
   Genes: ADVE02_v2_30101 and ADVE02_v2_11404 and ADVE02_v2_30102 and ADVE02_v2_20093 and ADVE02_v2_30103 and ADVE02_v2_20094 and ADVE02_v2_30104 and ADVE02_v2_20095 and ADVE02_v2_20091 and ADVE02_v2_20097 and ADVE02_v2_20096 and ADVE02_v2_20076

9. butyryl-[acyl-carrier protein]:malonyl-[acyl-carrier-protein] C-acyltransferase (decarboxylating) (rxn05346_c0), EC 2.3.1.179, 2.3.1.86, 2.3.1.85, 2.3.1.180, 2.3.1.41
   Butyryl-ACP + Malonyl-acyl-carrierprotein- -> CO2 + 3-Oxohexanoyl-[acp] + ACP  (cytosol)
   Genes: (ADVE02_v2_11830 and ADVE02_v2_11449 and ADVE02_v2_14383 and ADVE02_v2_12711 and ADVE02_v2_11400 and ADVE02_v2_30095) or ADVE02_v2_13178

10. acetyl-CoA:[acyl-carrier-protein] S-acetyltransferase (rxn05349_c0), EC 2.3.1.179, 2.3.1.86, 2.3.1.85, 2.3.1.38, 2.3.1.180
   Acetyl-CoA + ACP <-> CoA + Acetyl-ACP  (cytosol)
   Genes: ADVE02_v2_11830 and ADVE02_v2_11449 and ADVE02_v2_14383 and ADVE02_v2_12711 and ADVE02_v2_11400 and ADVE02_v2_30095

11. Acyl-[acyl-carrier-protein]:malonyl-[acyl-carrier-protein] C-acyltransferase (decarboxylating) (rxn05347_c0), EC 2.3.1.179, 2.3.1.86, 2.3.1.85, 2.3.1.180, 2.3.1.41
   Malonyl-acyl-carrierprotein- + Acetyl-ACP -> CO2 + Acetoacetyl-ACP + ACP  (cytosol)
   Genes: (ADVE02_v2_11830 and ADVE02_v2_11449 and ADVE02_v2_14383 and ADVE02_v2_12711 and ADVE02_v2_11400 and ADVE02_v2_30095) or ADVE02_v2_13178

12. hexanoyl-[acyl-carrier protein]:malonyl-[acyl-carrier-protein] C-acyltransferase (decarboxylating) (rxn05350_c0), EC 2.3.1.179, 2.3.1.86, 2.3.1.85, 2.3.1.180, 2.3.1.41
   H+ + Hexanoyl-ACP + Malonyl-acyl-carrierprotein- -> CO2 + 3-oxooctanoyl-acp + ACP  (cytosol)
   Genes: (ADVE02_v2_11830 and ADVE02_v2_11449 and ADVE02_v2_14383 and ADVE02_v2_12711 and ADVE02_v2_11400 and ADVE02_v2_30095) or ADVE02_v2_13178

13. (3R)-3-Hydroxyoctanoyl-[acyl-carrier-protein]:NADP+ oxidoreductase (rxn05341_c0), EC 2.3.1.85, 1.1.1.100, 2.3.1.86
   NADP + (R)-3-Hydroxyoctanoyl-[acyl-carrier protein] <-> NADPH + H+ + 3-oxooctanoyl-acp  (cytosol)
   Genes: ADVE02_v2_20092 and ADVE02_v2_12828 and ADVE02_v2_11402 and ADVE02_v2_12476

14. Decanoyl-[acyl-carrier protein]:malonyl-[acyl-carrier-protein] C-acyltransferase (decarboxylating) (rxn05348_c0), EC 2.3.1.179, 2.3.1.86, 2.3.1.85, 2.3.1.180, 2.3.1.41
   Decanoyl-ACP + Malonyl-acyl-carrierprotein- -> CO2 + 3-oxododecanoyl-acp + ACP  (cytosol)
   Genes: (ADVE02_v2_11830 and ADVE02_v2_11449 and ADVE02_v2_14383 and ADVE02_v2_12711 and ADVE02_v2_11400 and ADVE02_v2_30095) or ADVE02_v2_13178

15. dodecanoyl-[acyl-carrier-protein]:malonyl-[acyl-carrier-protein] C-acyltransferase (decarboxylating) (rxn05345_c0), EC 2.3.1.179, 2.3.1.86, 2.3.1.85, 2.3.1.180, 2.3.1.41
   Dodecanoyl-ACP + Malonyl-acyl-carrierprotein- -> CO2 + 3-oxotetradecanoyl-acp + ACP  (cytosol)
   Genes: (ADVE02_v2_11830 and ADVE02_v2_11449 and ADVE02_v2_14383 and ADVE02_v2_12711 and ADVE02_v2_11400 and ADVE02_v2_30095) or ADVE02_v2_13178

16. (3R)-3-Hydroxytetradecanoyl-[acyl-carrier-protein]:NADP+ oxidoreductase (rxn05342_c0), EC 2.3.1.85, 1.1.1.100, 2.3.1.86
   NADP + HMA <-> NADPH + 3-oxotetradecanoyl-acp  (cytosol)
   Genes: ADVE02_v2_20092 and ADVE02_v2_12828 and ADVE02_v2_11402 and ADVE02_v2_12476

17. Tetradecanoyl-[acyl-carrier protein]:malonyl-[acyl-carrier-protein] C-acyltransferase (decarboxylating) (rxn05344_c0), EC 2.3.1.179, 2.3.1.86, 2.3.1.85, 2.3.1.180, 2.3.1.41
   Myristoyl-ACP + Malonyl-acyl-carrierprotein- -> CO2 + 3-oxohexadecanoyl-acp + ACP  (cytosol)
   Genes: (ADVE02_v2_11830 and ADVE02_v2_11449 and ADVE02_v2_14383 and ADVE02_v2_12711 and ADVE02_v2_11400 and ADVE02_v2_30095) or ADVE02_v2_13178

18. Octanoyl-[acyl-carrier protein]:malonyl-[acyl-carrier-protein] C-acyltransferase (decarboxylating) (rxn05343_c0), EC 2.3.1.179, 2.3.1.86, 2.3.1.85, 2.3.1.180, 2.3.1.41
   Octanoyl-ACP + Malonyl-acyl-carrierprotein- -> CO2 + 3-oxodecanoyl-acp + ACP  (cytosol)
   Genes: (ADVE02_v2_11830 and ADVE02_v2_11449 and ADVE02_v2_14383 and ADVE02_v2_12711 and ADVE02_v2_11400 and ADVE02_v2_30095) or ADVE02_v2_13178

19. Acetyl-CoA:carbon-dioxide ligase (ADP-forming) (rxn00533_c0), EC 6.4.1.2
   ATP + Acetyl-CoA + H2CO3 <-> ADP + Phosphate + H+ + Malonyl-CoA  (cytosol)
   Genes: ADVE02_v2_14271 and ADVE02_v2_11889 and ADVE02_v2_12412 and ADVE02_v2_14116 and ADVE02_v2_14117

20. (3R)-3-Hydroxybutanoyl-[acyl-carrier-protein] hydro-lyase (rxn05329_c0), EC 4.2.1.58
   (R)-3-Hydroxybutanoyl-[acyl-carrier protein] <-> H2O + But-2-enoyl-[acyl-carrier protein]  (cytosol)

21. Butyryl-[acyl-carrier protein]:malonyl-CoA C-acyltransferase(decarboxylating, oxoacyl- and enoyl-reducing) (rxn05322_c0), EC 1.3.1.9, 2.3.1.86
   NADH + 2 H+ + But-2-enoyl-[acyl-carrier protein] -> NAD + Butyryl-ACP  (cytosol)
   Genes: ADVE02_v2_13177 and ADVE02_v2_11585

22. (3R)-3-Hydroxyhexanoyl-[acyl-carrier-protein] hydro-lyase (rxn05330_c0), EC 2.3.1.85, 2.3.1.86, 4.2.1.58
   D-3-Hydroxyhexanoyl-[acp] <-> H2O + (2E)-Hexenoyl-[acp]  (cytosol)

23. Hexanoyl-[acyl-carrier protein]:malonyl-CoA C-acyltransferase(decarboxylating, oxoacyl- and enoyl-reducing) (rxn05326_c0), EC 1.3.1.9, 2.3.1.86
   NADH + H+ + (2E)-Hexenoyl-[acp] -> NAD + Hexanoyl-ACP  (cytosol)
   Genes: ADVE02_v2_13177 and ADVE02_v2_11585

24. (3R)-3-Hydroxyoctanoyl-[acyl-carrier-protein] hydro-lyase (rxn05334_c0), EC 2.3.1.85, 2.3.1.86, 4.2.1.58
   (R)-3-Hydroxyoctanoyl-[acyl-carrier protein] <-> H2O + (2E)-Octenoyl-[acp]  (cytosol)

25. Octanoyl-[acyl-carrier protein]:malonyl-CoA C-acyltransferase(decarboxylating, oxoacyl- and enoyl-reducing) (rxn05325_c0), EC 1.3.1.9, 2.3.1.86
   NADH + H+ + (2E)-Octenoyl-[acp] -> NAD + Octanoyl-ACP  (cytosol)
   Genes: ADVE02_v2_13177 and ADVE02_v2_11585

26. (3R)-3-Hydroxydecanoyl-[acyl-carrier-protein] hydro-lyase (rxn05333_c0), EC 2.3.1.85, 2.3.1.86, 4.2.1.58
   (R)-3-Hydroxydecanoyl-[acyl-carrier protein] <-> H2O + H+ + (2E)-Decenoyl-[acp]  (cytosol)

27. Decanoyl-[acyl-carrier protein]:malonyl-CoA C-acyltransferase(decarboxylating, oxoacyl- and enoyl-reducing) (rxn05327_c0), EC 1.3.1.9, 2.3.1.86
   NADH + 2 H+ + (2E)-Decenoyl-[acp] -> NAD + Decanoyl-ACP  (cytosol)
   Genes: ADVE02_v2_13177 and ADVE02_v2_11585

28. (3R)-3-Hydroxydodecanoyl-[acyl-carrier-protein] hydro-lyase (rxn05331_c0), EC 2.3.1.85, 2.3.1.86, 4.2.1.58
   D-3-Hydroxydodecanoyl-[acp] <-> H2O + (2E)-Dodecenoyl-[acp]  (cytosol)

29. Dodecanoyl-[acyl-carrier protein]:malonyl-CoA C-acyltransferase(decarboxylating, oxoacyl- and enoyl-reducing) (rxn05324_c0), EC 1.3.1.9, 2.3.1.86
   NADH + 2 H+ + (2E)-Dodecenoyl-[acp] -> NAD + Dodecanoyl-ACP  (cytosol)
   Genes: ADVE02_v2_13177 and ADVE02_v2_11585

30. (3R)-3-Hydroxytetradecanoyl-[acyl-carrier-protein] hydro-lyase (rxn05335_c0), EC 2.3.1.85, 2.3.1.86, 4.2.1.59
   HMA <-> H2O + (2E)-Tetradecenoyl-[acp]  (cytosol)

31. Tetradecanoyl-[acyl-carrier protein]:malonyl-CoA C-acyltransferase(decarboxylating, oxoacyl- and enoyl-reducing) (rxn05323_c0), EC 1.3.1.9, 2.3.1.86
   NADH + 2 H+ + (2E)-Tetradecenoyl-[acp] -> NAD + Myristoyl-ACP  (cytosol)
   Genes: ADVE02_v2_13177 and ADVE02_v2_11585

32. (3R)-3-Hydroxyhexadecanoyl-[acyl-carrier-protein] hydro-lyase (rxn05332_c0), EC 2.3.1.85, 2.3.1.86, 4.2.1.61
   H+ + R-3-hydroxypalmitoyl-acyl-carrierprotein- <-> H2O + (2E)-Hexadecenoyl-[acp]  (cytosol)

33. Hexadecanoyl-[acyl-carrier protein]:malonyl-CoA C-acyltransferase(decarboxylating, oxoacyl- and enoyl-reducing) (rxn05328_c0), EC 1.3.1.9, 2.3.1.86
   NADH + H+ + (2E)-Hexadecenoyl-[acp] -> NAD + hexadecanoyl-acp  (cytosol)
   Genes: ADVE02_v2_13177 and ADVE02_v2_11585

Genes: ADVE02_v2_11830, ADVE02_v2_11449, ADVE02_v2_14383, ADVE02_v2_12711, ADVE02_v2_11400, ADVE02_v2_30095, ADVE02_v2_13178, ADVE02_v2_13177, ADVE02_v2_11585, ADVE02_v2_11404, ADVE02_v2_30102, ADVE02_v2_20093, ADVE02_v2_20096, ADVE02_v2_30103, ADVE02_v2_20094, ADVE02_v2_20091, ADVE02_v2_20095, ADVE02_v2_30104, ADVE02_v2_20097, ADVE02_v2_30101, ADVE02_v2_20076, ADVE02_v2_20092, ADVE02_v2_12828, ADVE02_v2_11402, ADVE02_v2_12476, ADVE02_v2_30026, ADVE02_v2_12534, ADVE02_v2_30029, ADVE02_v2_11405, ADVE02_v2_12278, ADVE02_v2_10271, ADVE02_v2_30024, ADVE02_v2_12525, ADVE02_v2_30027, ADVE02_v2_14271, ADVE02_v2_11889, ADVE02_v2_12412, ADVE02_v2_14116, ADVE02_v2_14117